Porphyrin metabolism in an organism or community that the file does not name
Subsystem of Model Exported from COBRA Toolbox (emilpaulitz/PCM), a genome-scale metabolic model of an organism or community that the file does not name. It holds 8 reactions and 6 genes.

- Uroporphyrinogen I => Coproporphyrinogen I + 4 CO2, carbon dioxide in the chloroplast. uroporphyrinogen I carboxy-lyase, encoded by ATZin9_2G40570. Imported from aragem model, gpr from Uniprot
- Uroporphyrinogen I => Coproporphyrinogen I + 4 CO2, carbon dioxide in the chloroplast. uroporphyrinogen I carboxy-lyase, encoded by ATZin9_3G24010. Imported from aragem model, gpr from Uniprot
- Coproporphyrinogen_III + 2 S-Adenosylmethionine => 2 L-Methionine + Protoporphyrinogen_IX + 2 5'-Deoxyadenosine + 2 CO2, carbon dioxide in the chloroplast. coproporphyrinogen-III:S-adenosyl-L-methionine oxidoreductase(decarboxylating), no gene assigned. Evidence and GPR from Uniprot or BRENDA
- 3 O2, oxygen + Heme + 5 H+, proton + 3 [Reduced NADPH---hemoprotein reductase] => 3 H2O, water + CO + Biliverdin + 3 [Oxidized NADPH---hemoprotein reductase] + Fe2+ in the chloroplast. protoheme,NADPH---hemoprotein reductase:oxygen oxidoreductase (alpha-methene-oxidizing, hydroxylating), encoded by ATZin9_2G27190. Imported from aragem model, gpr from Uniprot
- H2O, water + Heme + 2 H+, proton + [PR010301] trans_trans-Farnesyl_diphosphate => Diphosphate, Pyrophosphate + Heme O in the chloroplast. (2E,6E)-farnesyl-diphosphate:protoheme IX farnesyltranstransferase, no gene assigned. Evidence and GPR from Uniprot or BRENDA
- 4 H+, proton + 2 Reduced ferredoxin + Biliverdin => 2 Oxidized ferredoxin + (3Z)-Phytochromobilin in the chloroplast. (3Z)-phytochromobilin:ferredoxin oxidoreductase, encoded by ATZin9_3G18030. Evidence and GPR from Uniprot or BRENDA
- Sirohydrochlorin + Fe2+ => 2 H+, proton + Siroheme in the chloroplast. S-adenosyl-L-methionine:uroporphyrin-III C-methyltransferase, encoded by ATZin9_1G45560. Imported from aragem model, gpr from Uniprot
- O2, oxygen + 2 H+, proton + 2 Reduced ferredoxin + Pheophorbide a => 2 Oxidized ferredoxin + Red chlorophyll catabolite in the chloroplast. pheophorbide-a,ferredoxin:oxygen oxidoreductase (biladiene-forming), encoded by ATZin9_3G40920. Imported from aragem model, gpr from Uniprot

Genes: ATZin9_2G27190, ATZin9_1G45560, ATZin9_3G18030, ATZin9_2G40570, ATZin9_3G24010, ATZin9_3G40920